Lipopolysaccharide biosynthesis in Trueperella pyogenes
Subsystem of KBase model GCF_000612055.1, a genome-scale metabolic model of Trueperella pyogenes. It holds 16 reactions.
The model file names no subsystems; reactions are grouped by the subsystem or pathway that their identifiers have in BiGG, VMH, KEGG or MetaCyc, so a group may be only a fragment of its pathway.

reaction | equation | compartment | EC | gene rule | PMID
(R)-3-Hydroxytetradecanoly-[acyl-carrier-protein]:UDP-N-acetyl-glucosamine 3-O-(3-hydroxytetradecanoyl)transferase | UDP-N-acetylglucosamine + H+ + HMA => UDP-3-O-(beta-hydroxymyristoyl)-N-acetylglucosamine + ACP | cytosol | 2.3.1.129 | - | -
UDP-3-O-[(3R)-3-hydroxymyristoyl]-N-acetylglucosamine amidohydrolase | H2O + UDP-3-O-(beta-hydroxymyristoyl)-N-acetylglucosamine => Acetate + UDP-3-O-(beta-hydroxymyristoyl)-D-glucosamine | cytosol | 3.5.1.108 | - | -
(3R)-3-hydroxymyristoyl-[acyl-carrier protein]:UDP-3-O-[(3R)-3-hydroxymyristoyl]-alpha-D-glucosamine N-acetyltransferase | UDP-3-O-(beta-hydroxymyristoyl)-D-glucosamine + HMA => UDP-2,3-bis(3-hydroxytetradecanoyl)glucosamine + ACP | cytosol | 2.3.1.191 | - | -
UDP-2,3-bis(3-hydroxytetradecanoyl)glucosamine:2,3-bis-(3-hydroxytetradecanoyl)-alpha-D-glucosaminyl-1-phosphate 2,3-bis(3-hydroxytetradecanoyl)-glucosaminyltransferase | UDP-2,3-bis(3-hydroxytetradecanoyl)glucosamine + Lipid X => UDP + Lipid A disaccharide | cytosol | 2.4.1.182 | - | -
ATP:2,3,2',3'-tetrakis(3-hydroxytetradecanoyl)-D-glucosaminyl-beta-D-1,6-glucosaminyl-alpha-phosphate 4-O'-phosphotransferase | ATP + Lipid A disaccharide => ADP + H+ + Lipid IV(A) | cytosol | 2.7.1.130 | - | -
CMP-3-deoxy-D-manno-oct-2-ulosonate:lipid IVA 3-deoxy-D-manno-oct-2-ulosonate transferase | CMP-KDO + Lipid IV(A) => CMP + H+ + KDO-lipid IV(A) | cytosol | 2.4.99.12 | - | -
CMP-3-deoxy-D-manno-oct-2-ulosonate:(KDO)-lipid IVA 3-deoxy-D-manno-oct-2-ulosonate transferase | CMP-KDO + KDO-lipid IV(A) => CMP + H+ + kdo2-lipid iva | cytosol | 2.4.99.13 | - | -
Endotoxin Synthesis (lauroyl transferase) | kdo2-lipid iva + Dodecanoyl-ACP => Lauroyl-KDO2-lipid IV(A) + ACP | cytosol | 2.3.1.-, 2.3.1.241 | - | -
Endotoxin Synthesis (myristoyl transferase) | Lauroyl-KDO2-lipid IV(A) + Myristoyl-ACP => kdo2-lipid a + ACP | cytosol | 2.3.1.- | - | -
UDP-2,3-bis[(3R)-3-hydroxymyristoyl]-alpha-D-glucosamine 2,3-bis[(3R)-3-hydroxymyristoyl]-beta-D-glucosaminyl 1-phosphate phosphohydrolase | H2O + UDP-2,3-bis(3-hydroxytetradecanoyl)glucosamine => 2 H+ + UMP + Lipid X | cytosol | 3.6.1.54 | - | -
CTP:3-deoxy-D-manno-octulosonate cytidylyltransferase | CTP + KDO => PPi + H+ + CMP-KDO | cytosol | 2.7.7.38 | - | -
D-glycero-beta-D-manno-heptose-7-phosphate aldose-ketose-isomerase | Sedoheptulose7-phosphate => D-Glycero-D-manno-heptose7-phosphate | cytosol | 5.3.1.28 | - | -
ATP:D-glycero-beta-D-manno-heptose 7-phosphate 1-phosphotransferase | ATP + D-Glycero-D-manno-heptose7-phosphate => ADP + H+ + D-Glycero-D-manno-heptose1-7-bisphosphate | cytosol | 2.7.1.167 | - | -
D-glycero-beta-D-manno-heptose 1,7-bisphosphate 7-phosphohydrolase | H2O + D-Glycero-D-manno-heptose1-7-bisphosphate => Phosphate + D-Glycero-D-manno-heptose1-phosphate | cytosol | 3.1.3.82 | - | -
ATP:D-glycero-beta-D-manno-heptose 1-phosphate adenylyltransferase | ATP + D-Glycero-D-manno-heptose1-phosphate => PPi + ADP-D-glycero-D-manno-heptose | cytosol | 2.7.7.70 | - | -
ADP-D-glycero-D-manno-heptose 6-epimerase | ADP-D-glycero-D-manno-heptose => ADP-L-glycero-D-manno-heptose | cytosol | 5.1.3.20 | - | -